Organism: Mus musculus
Category: Metabolic
Propagated by homology from PW019744

Reactions among these elements
1. Dihydroxyacetone phosphate + NADH => Glycerol 3-phosphate + NAD; catalysed by Glycerol-3-phosphate dehydrogenase [NAD(+)], cytoplasmic (Gpd1)
2. Eicosanoyl-CoA + Glycerol 3-phosphate => Coenzyme A + LysoPA(20:0/0:0); catalysed by Glycerol-3-phosphate acyltransferase (Gpam)
3. LysoPA(20:0/0:0) + Tetradecanoyl-CoA  => Coenzyme A + PA(20:0/14:0); catalysed by 1-Acyl-sn-glycerol-3-phosphate acyltransferase (Agpat2)
4. PA(20:0/14:0) + Water => DG(20:0/14:0/0:0) + Phosphate; catalysed by Phosphatidate phosphatase (Lpin1)
5. DG(20:0/14:0/0:0) + Oleoyl-CoA => TG(20:0/14:0/18:1(9Z)) + Coenzyme A; catalysed by Diacylglycerol O-acyltransferase

Proteins
Glycerol-3-phosphate dehydrogenase [NAD(+)], cytoplasmic (Gpd1, P13707); Glycerol-3-phosphate dehydrogenase [NAD(+)], cytoplasmic (Gpd1, Q5DTS5); Glycerol-3-phosphate acyltransferase; 1-acyl-sn-glycerol-3-phosphate acyltransferase

Genes in the diagram
Gpam, Agpat1, Lpin1, Dgat1

Metabolites
Coenzyme A; DG(20:0/14:0/0:0); Dihydroxyacetone phosphate; Eicosanoyl-CoA; Glycerol 3-phosphate; Hydrogen Ion; LysoPA(20:0/0:0); NAD; NADH; Oleoyl-CoA; PA(20:0/14:0); Phosphate; Tetradecanoyl-CoA ; TG(20:0/14:0/18:1(9Z)); Water

Summary
A triglyceride (TG, triacylglycerol, TAG, or triacylglyceride) is an ester derived from glycerol and three fatty acids. Triglycerides are the main constituents of body fat in humans and other animals, as well as vegetable fat. They are also present in the blood to enable the bidirectional transference of adipose fat and blood glucose from the liver, and are a major component of human skin oils. (Wikipedia) De novo biosynthesis of triglycerides is also known as the phosphatidic acid pathway, and it is mainly associated with the liver and adipose tissue. All membrane-localized enzymes are coloured dark green in the image. First, dihydroxyacetone phosphate (or glycerone phosphate) from glycolysis is used by the cytosolic enzyme glycerol-3-phosphate dehydrogenase [NAD(+)] to synthesize sn-glycerol 3-phosphate. Second, the mitochondrial outer membrane enzyme glycerol-3-phosphate acyltransferase esterifies an acyl-group to the sn-1 position of sn-glycerol 3-phosphate to form 1-acyl-sn-glycerol 3-phosphate (lysophosphatidic acid or LPA). The next three steps are localized to the endoplasmic reticulum membrane. The enzyme 1-acyl-sn-glycerol-3-phosphate acyltransferase converts LPA into phosphatidic acid (1,2-diacyl-sn-glycerol 3-phosphate) by esterifying an acyl-group to the sn-2 position of the glycerol backbone. Next, magnesium-dependent phosphatidate phosphatase catalyzes the conversion of phosphatidic acid into diacylglycerol. Last, the enzyme diacylglycerol O-acyltransferase synthesizes triacylglycerol from diacylglycerol and a fatty acyl-CoA.

Pathway: De Novo Triacylglycerol Biosynthesis TG(20:0/14:0/18:1(9Z)) (PW135053)